Organism: Saccharomyces cerevisiae S288C
Source: YMDB

Proteins
Probable 1-acyl-sn-glycerol-3-phosphate acyltransferase (SLC1, YDL052C, P33333); Glycerol-3-phosphate O-acyltransferase 1 (GPT1, YBL011W, P32784); Glycerol-3-phosphate O-acyltransferase 2 (GPT2, YKR067W, P36148); Lysophospholipid acyltransferase (ALE1, YOR175C, Q08548); CDP-diacylglycerol--glycerol-3-phosphate 3-phosphatidyltransferase (PGS1, YCL004W, P25578); Phosphatidate cytidylyltransferase (CDS1, YBR029C, P38221); Cardiolipin synthase (CRD1, YDL142C, Q07560); Lipase 5 (TGL5, YOR081C, Q12043); Lipase 4 (TGL4, YKR089C, P36165); Phosphatidylglycerophosphatase GEP4, mitochondrial (GEP4, YHR100C, P38812); Taz1p (N1NWI7); Cld1p (N1P9W4); Mitochondrial distribution and morphology protein 35 (MDM35, YKL053C-A, O60200); Mitochondrial distribution and morphology protein 10 (MDM10, YAL010C, P18409); Maintenance of mitochondrial morphology protein 1 (MMM1, YLL006W, P41800); Mitochondrial distribution and morphology protein 34 (MDM34, YGL219C, P53083); Phosphatidate cytidylyltransferase, mitochondrial (TAM41, YGR046W, P53230); Protein UPS1, mitochondrial (UPS1, YLR193C, Q05776); Lysophosphatidic acid:oleoyl-CoA acyltransferase 1 (LOA1, YPR139C, Q06508); Mitochondrial distribution and morphology protein 12 (MDM12, YOL009C, Q92328)

Metabolites
Coenzyme A; Glycerol 3-phosphate; Pyrophosphate; LPA(16:0/0:0); Cytidine triphosphate; Palmityl-CoA; Dihydroxyacetone phosphate; Cytidine monophosphate; NADPH; NADP; hexadec-2-enoyl-CoA; palmitoyl-CoA; hydron; water; phosphate; PA(16:0/16:1(9Z)); CL(10:0/20:0/20:1(11Z)/22:1(9Z)); 1-MLCL(0:0/16:0/16:0/16:0); 2-MLCL(16:0/16:0/16:0/0:0); CDP-DG(10:0/20:0); CDP-DG(20:1(11Z)/22:1(9Z)); PA(10:0/20:0); PGP(10:0/20:0); PG(10:0/20:0); Glycerone phosphate

Reactions of these enzymes among the pathway's metabolites
1. PA(10:0/20:0) + Hydrogen Ion + Cytidine triphosphate => Pyrophosphate + CDP-DG(10:0/20:0); enzyme: Phosphatidate cytidylyltransferase (CDS1), Phosphatidate cytidylyltransferase, mitochondrial (TAM41)
2. CDP-DG(10:0/20:0) + Glycerol 3-phosphate => PGP(10:0/20:0) + Hydrogen Ion + Cytidine monophosphate; enzyme: CDP-diacylglycerol--glycerol-3-phosphate 3-phosphatidyltransferase (PGS1)
3. PGP(10:0/20:0) + Water => Phosphate + PG(10:0/20:0); enzyme: Phosphatidylglycerophosphatase GEP4, mitochondrial (GEP4)
4. PG(10:0/20:0) + CDP-DG(20:1(11Z)/22:1(9Z)) => Cytidine monophosphate + Hydrogen Ion + CL(10:0/20:0/20:1(11Z)/22:1(9Z)); enzyme: Cardiolipin synthase (CRD1)
5. CL(10:0/20:0/20:1(11Z)/22:1(9Z)) => 1-MLCL(0:0/16:0/16:0/16:0); enzyme: Cld1p (N1P9W4)
6. 2-MLCL(16:0/16:0/16:0/0:0) => CL(10:0/20:0/20:1(11Z)/22:1(9Z)); enzyme: Taz1p (N1NWI7)

Pathway: Cardiolipin Biosynthesis CL(10:0/20:0/20:1(11Z)/22:1(9Z)) (PW005821)